Path2Models BMID000000142376: Tyrosine metabolism
Organism: Staphylococcus aureus (strain ECT-R 2)
4 reactions and 4 genes.
The model assigns no subsystems; reactions are grouped by the KEGG pathway of their KEGG reaction, so a group may be only a fragment of its pathway. Arrows are two-way because the pipeline did not curate directions.

1. 3,4-dihydroxyphenylethyleneglycol:NAD+ oxidoreductase (MNXR111_i), EC 1.1.1.1
   3,4-dihydroxyphenylethyleneglycol + NAD(+) ⇌ H(+) + NADH(2-) + 3,4-dihydroxymandelaldehyde  (intracellular)
   Genes: ECTR2_105 or ECTR2_558

2. L-tyrosine:2-oxoglutarate aminotransferase (MNXR32524_i), EC 2.6.1.1, 2.6.1.5, 2.6.1.57, 2.6.1.9
   2-oxoglutarate + L-tyrosine zwitterion ⇌ 3-(4-hydroxyphenyl)pyruvate + L-glutamate  (intracellular)
   Genes: ECTR2_2530 or ECTR2_674

3. L-Tyrosine:oxygen oxidoreductase (deaminating) (MNXR14134_i), EC 1.4.3.2
   H(+) + H2O + dioxygen + L-tyrosine zwitterion ⇌ H(+) + NH4(+) + 3-(4-hydroxyphenyl)pyruvate + hydrogen peroxide  (intracellular)
   Genes: ECTR2_2530 or ECTR2_674

4. L-tyrosine:pyruvate aminotransferase (MNXR18726_i), EC 2.6.1.58
   pyruvate + L-tyrosine zwitterion ⇌ 3-(4-hydroxyphenyl)pyruvate + L-alanine zwitterion  (intracellular)
   Genes: ECTR2_2530 or ECTR2_674

Genes: ECTR2_105, ECTR2_558, ECTR2_2530, ECTR2_674